KBase model GCF_002215215.1: Inorganic Ion Transport and Metabolism
Organism: Granulosicoccus antarcticus IMCC3135
8 reactions and 21 genes.
The model file names no subsystems; reactions are grouped by the subsystem or pathway that their identifiers have in BiGG, VMH, KEGG or MetaCyc, so a group may be only a fragment of its pathway.

- H+ [extracellular space] + Nitrite [extracellular space] <-> H+ [cytosol] + Nitrite [cytosol]. nitrite transport in via proton symport, reversible, encoded by IMCC3135_RS17750.
- H2O [cytosol] + ATP [cytosol] + Cd2+ [cytosol] -> ADP [cytosol] + Phosphate [cytosol] + H+ [cytosol] + Cd2+ [extracellular space]. Cadmium-translocating P-type ATPase (EC 3.6.3.3, 3.6.3.46, 3.A.3.-.-), encoded by IMCC3135_RS17665 and IMCC3135_RS33685 and IMCC3135_RS16190 and IMCC3135_RS32900.
- H2O [cytosol] + ATP [cytosol] + Phosphate [extracellular space] <-> ADP [cytosol] + 2 Phosphate [cytosol] + H+ [cytosol]. phosphate-transporting ATPase (EC 3.6.3.27, 3.A.1.7.-, 7.3.2.1), encoded by IMCC3135_RS04195 and IMCC3135_RS21785 and IMCC3135_RS04185 and IMCC3135_RS04190 and IMCC3135_RS21790 and IMCC3135_RS04180 and IMCC3135_RS21800 and IMCC3135_RS21795.
- H2O [cytosol] + ATP [cytosol] + Zn2+ [extracellular space] -> ADP [cytosol] + Phosphate [cytosol] + Zn2+ [cytosol] + H+ [cytosol]. zinc transport via ABC system (EC 3.A.1.15.-, 7.2.2.s), encoded by IMCC3135_RS02110 and IMCC3135_RS02115 and IMCC3135_RS21325 and IMCC3135_RS15600 and IMCC3135_RS02100 and IMCC3135_RS21330.
- H2O [cytosol] + ATP [cytosol] + Sulfate [extracellular space] -> ADP [cytosol] + Phosphate [cytosol] + Sulfate [cytosol] + H+ [cytosol]. sulfate-transporting ATPase (EC 3.6.3.25), encoded by IMCC3135_RS23740 or IMCC3135_RS19530.
- H2O [cytosol] + ATP [cytosol] + fe3 [extracellular space] -> ADP [cytosol] + Phosphate [cytosol] + H+ [cytosol] + fe3 [cytosol]. ATP phosphohydrolase (ferric-ion-transporting) (EC 3.6.3.30, 7.2.2.e), no gene assigned.
- H2O [cytosol] + ATP [cytosol] + Hg2+ [cytosol] -> ADP [cytosol] + Phosphate [cytosol] + H+ [cytosol] + Hg2+ [extracellular space]. Mercury (Hg+2) ABC transporter, encoded by IMCC3135_RS17665 and IMCC3135_RS33685 and IMCC3135_RS16190 and IMCC3135_RS32900.
- H2O [cytosol] + ATP [cytosol] + H2S2O3 [extracellular space] -> ADP [cytosol] + Phosphate [cytosol] + H+ [cytosol] + H2S2O3 [cytosol]. thiosulfate transport via ABC system (EC 3.6.3.25, 7.3.2.d), encoded by IMCC3135_RS19530.